One subsystem of Path2Models BMID000000140966, a genome-scale metabolic model of Chloroflexus aurantiacus (strain ATCC 29366 / DSM 635 / J-10-fl): 21 reactions and 19 genes.
The model assigns no subsystems; reactions are grouped by the KEGG pathway of their KEGG reaction, so a group may be only a fragment of its pathway. Arrows are two-way because the pipeline did not curate directions.

1. acetyl-CoA:acetoacetyl-CoA C-acetyltransferase (thioester-hydrolysing, carboxymethyl-forming), EC 2.3.3.10, 4.1.3.5
   H(+) + CoA + (3S)-3-hydroxy-3-methylglutaryl-CoA(5-) <-> acetoacetyl-CoA(4-) + H2O + acetyl-CoA(4-)  (intracellular)
   Genes: Caur_0235
   KEGG R01978

2. Acetyl-CoA:acetyl-CoA C-acetyltransferase, EC 2.3.1.16, 2.3.1.9
   CoA + acetoacetyl-CoA(4-) <-> 2 acetyl-CoA(4-)  (intracellular)
   Genes: Caur_0234 or Caur_1461 or Caur_1540
   KEGG R00238

3. ATP:(R)-mevalonate 5-phosphotransferase, EC 2.7.1.36
   H(+) + (R)-5-phosphonatomevalonate(3-) + ADP <-> ATP + (R)-mevalonate  (intracellular)
   Genes: Caur_0880 or MetaCyc_GIXU_890_MONOMER
   KEGG R02245

4. (R)-Mevalonate:NAD+ oxidoreductase (CoA-acetylating), EC 1.1.1.88
   2 H(+) + 2 NADH(2-) + (3S)-3-hydroxy-3-methylglutaryl-CoA(5-) <-> CoA + (R)-mevalonate + 2 NAD(+)  (intracellular)
   Genes: Caur_0236 or MetaCyc_GIXU_239_MONOMER
   KEGG R02081

5. (R)-Mevalonate:NADP+ oxidoreductase (CoA acylating), EC 1.1.1.34
   2 H(+) + (3S)-3-hydroxy-3-methylglutaryl-CoA(5-) + 2 NADPH <-> CoA + (R)-mevalonate + 2 NADP(+)  (intracellular)
   Genes: Caur_0236
   KEGG R02082

6. geranylgeranyl reductase, EC 1.3.1.83
   H(+) + Geranylgeranyl diphosphate + 3 NADPH <-> 3 NADP(+) + Phytyl diphosphate  (intracellular)
   Genes: Caur_2087 or MetaCyc_GIXU_2117_MONOMER
   KEGG R02063

7. isopentenyl-diphosphate:NAD(P)+ oxidoreductase, EC 1.17.1.2
   H2O + NADP(+) + Isopentenyl diphosphate <-> H(+) + NADPH + 1-hydroxy-2-methyl-2-(E)-butenyl 4-diphosphate  (intracellular)
   KEGG R05884

8. dimethyallyl diphosphate:NADP+ oxidoreductase, EC 1.17.1.2
   Dimethylallyl diphosphate + H2O + NADP(+) <-> H(+) + NADPH + 1-hydroxy-2-methyl-2-(E)-butenyl 4-diphosphate  (intracellular)
   KEGG R07219

9. (E)-4-hydroxy-3-methylbut-2-en-1-yl-diphosphate:oxidized ferredoxin oxidoreductase (hydrating), EC 1.17.7.1
   H(+) + 2-C-methyl-D-erythritol 2,4-cyclic diphosphate(2-) + 2 reduced ferredoxin <-> 2 oxidized ferredoxin + H2O + 1-hydroxy-2-methyl-2-(E)-butenyl 4-diphosphate  (intracellular)
   KEGG R08689

10. 1-Deoxy-D-xylulose-5-phosphate isomeroreductase, EC 1.1.1.267
   H(+) + NADPH + 1-deoxy-D-xylulose 5-phosphate(2-) <-> 2-C-methyl-D-erythritol 4-phosphate(2-) + NADP(+)  (intracellular)
   Genes: MetaCyc_GIXU_1346_MONOMER
   KEGG R05688

11. CTP: 2-C-Methyl-D-erythritol 4-phosphate cytidylyltransferase, EC 2.7.7.60
   H(+) + diphosphate(3-) + 4-CDP-2-C-methyl-D-erythritol(2-) <-> H(+) + 2-C-methyl-D-erythritol 4-phosphate(2-) + CTP(3-)  (intracellular)
   Genes: MetaCyc_GIXU_1036_MONOMER
   KEGG R05633

12. 2-trans,6-trans-farnesol:NADP+ 1-oxidoreductase, EC 1.1.1.216
   H(+) + (2E,6E)-farnesal + NADPH <-> (2E,6E)-farnesol + NADP(+)  (intracellular)
   KEGG R03264

13. Isopentenyl-diphosphate delta3-delta2-isomerase, EC 5.3.3.2
   Dimethylallyl diphosphate <-> Isopentenyl diphosphate  (intracellular)
   Genes: Caur_3877 or MetaCyc_GIXU_3933_MONOMER
   KEGG R01123

14. ATP:(R)-5-diphosphomevalonate carboxy-lyase (adding ATP; isopentenyl-diphosphate-forming), EC 4.1.1.33
   H(+) + CO(2) + ADP + Isopentenyl diphosphate + phosphate <-> ATP + (R)-Mevalonate-5-diphosphate  (intracellular)
   Genes: Caur_0617
   KEGG R01121

15. GPPSYN-RXN, EC 2.5.1.1, 2.5.1.10, 2.5.1.29
   Dimethylallyl diphosphate + Isopentenyl diphosphate <-> Geranyl diphosphate + diphosphate(3-)  (intracellular)
   Genes: Caur_1855
   KEGG R01658

16. Geranyl-diphosphate:isopentenyl-diphosphate geranyltrans-transferase, EC 2.5.1.1, 2.5.1.10, 2.5.1.29
   Geranyl diphosphate + Isopentenyl diphosphate <-> diphosphate(3-) + Farnesyl diphosphate  (intracellular)
   Genes: Caur_1855
   KEGG R02003

17. (2E,6E)-farnesyl-diphosphate:isopentenyl-diphosphate cistransferase (adding 8 isopentenyl units), EC 2.5.1.31
   Farnesyl diphosphate + 8 Isopentenyl diphosphate <-> 8 diphosphate(3-) + Undecaprenyl diphosphate  (intracellular)
   Genes: Caur_3569 or MetaCyc_GIXU_3583_MONOMER or MetaCyc_GIXU_3621_MONOMER
   KEGG R06447

18. trans,trans-Farnesyl-diphosphate:isopentenyl-diphosphate farnesyltranstransferase, EC 2.5.1.29
   Farnesyl diphosphate + Isopentenyl diphosphate <-> diphosphate(3-) + Geranylgeranyl diphosphate  (intracellular)
   Genes: Caur_1855
   KEGG R02061

19. ATP:4-(Cytidine 5'-diphospho)-2-C-methyl-D-erythritol 2-phosphotransferase, EC 2.7.1.148
   H(+) + 4-CDP-2-C-methyl-D-erythritol 2-phosphate + ADP <-> 4-CDP-2-C-methyl-D-erythritol(2-) + ATP  (intracellular)
   KEGG R05634

20. 2-Phospho-4-(cytidine 5'-diphospho)-2-C-methyl-D-erythritol CMP-lyase (cyclizing), EC 4.6.1.12
   4-CDP-2-C-methyl-D-erythritol 2-phosphate <-> 2-C-methyl-D-erythritol 2,4-cyclic diphosphate(2-) + CMP  (intracellular)
   KEGG R05637

21. 1-Deoxy-D-xylulose-5-phosphate pyruvate-lyase (carboxylating), EC 2.2.1.7
   H(+) + pyruvate + D-glyceraldehyde 3-phosphate <-> CO(2) + 1-deoxy-D-xylulose 5-phosphate(2-)  (intracellular)
   KEGG R05636

Genes: Caur_0234, Caur_1461, Caur_1540, Caur_0235, Caur_0880, MetaCyc_GIXU_890_MONOMER, Caur_0236, MetaCyc_GIXU_239_MONOMER, Caur_3877, MetaCyc_GIXU_3933_MONOMER, Caur_0617, Caur_1855, Caur_3569, MetaCyc_GIXU_3583_MONOMER, MetaCyc_GIXU_3621_MONOMER, Caur_2087, MetaCyc_GIXU_2117_MONOMER, MetaCyc_GIXU_1346_MONOMER, MetaCyc_GIXU_1036_MONOMER

Subsystem: Terpenoid backbone biosynthesis